Pathway: Metabolic pathways - Pantoea ananatis LMG 5342 (part 3 of 10)
KEGG pathway plf01100
Organism: Pantoea ananatis LMG 5342 (Prokaryotes > Bacteria > Enterobacteria > Pantoea)
Derived from the reference map by orthology, which does not show that the pathway is active here.

Riboflavin biosynthesis, plants and bacteria, GTP => riboflavin/FMN/FAD (module M00125, complete in this genome)
Step 9: FMN <=> FAD. ATP + FMN <=> Diphosphate + FAD (R00161, EC 2.7.7.2). Catalysed by riboflavin kinase / FMN adenylyltransferase: ribF.

Ubiquinone biosynthesis, prokaryotes, chorismate (+ polyprenyl-PP) => ubiquinol (module M00117, complete in this genome)
Step 1: Chorismate <=> 4-Hydroxybenzoate. 4-Hydroxybenzoate + Pyruvate <=> Chorismate (R01302, EC 4.1.3.40). Catalysed by chorismate lyase: ubiC (PANA5342_4170).
Step 2: 4-Hydroxybenzoate + all-trans-Polyprenyl diphosphate <=> 4-Hydroxy-3-polyprenylbenzoate. all-trans-Polyprenyl diphosphate + 4-Hydroxybenzoate <=> 4-Hydroxy-3-polyprenylbenzoate + Diphosphate (R05000, EC 2.5.1.39). Catalysed by 4-hydroxybenzoate polyprenyltransferase: ubiA (PANA5342_4169).
Step 3: 4-Hydroxy-3-polyprenylbenzoate <=> 2-Polyprenylphenol. 2-Polyprenylphenol + CO2 <=> 4-Hydroxy-3-polyprenylbenzoate (R04985, EC 4.1.1.98). Catalysed by 4-hydroxy-3-polyprenylbenzoate decarboxylase: ubiD (PANA5342_4229); flavin prenyltransferase: ubiX (PANA5342_1392), PANA5342_2604.
Step 4: 2-Polyprenylphenol <=> 2-Polyprenyl-6-hydroxyphenol. 2-Polyprenylphenol + NADPH + H+ + Oxygen <=> 2-Polyprenyl-6-hydroxyphenol + NADP+ + H2O (R08768, EC 1.14.13.240). Catalysed by 2-polyprenylphenol 6-hydroxylase: visC (PANA5342_0888).
Step 5: 2-Polyprenyl-6-hydroxyphenol <=> 2-Polyprenyl-6-methoxyphenol. 2-Polyprenyl-6-hydroxyphenol + S-Adenosyl-L-methionine <=> 2-Polyprenyl-6-methoxyphenol + S-Adenosyl-L-homocysteine (R08769, EC 2.1.1.222). Catalysed by 2-polyprenyl-6-hydroxyphenyl methylase / 3-demethylubiquinone-9 3-methyltransferase: ubiG (PANA5342_1445).
Step 6: 2-Polyprenyl-6-methoxyphenol <=> 2-Methoxy-6-all-trans-polyprenyl-1,4-benzoquinol. 2-Polyprenyl-6-methoxyphenol + Oxygen <=> 2-Methoxy-6-all-trans-polyprenyl-1,4-benzoquinol + H2O (R12658, EC 1.14.13.-). Catalysed by 2-octaprenyl-6-methoxyphenol hydroxylase: ubiH (PANA5342_0887).
Step 7: 2-Methoxy-6-all-trans-polyprenyl-1,4-benzoquinol <=> 5-Methoxy-2-methyl-3-(all-trans-polyprenyl)benzene-1,4-diol. S-Adenosyl-L-methionine + 2-Methoxy-6-all-trans-polyprenyl-1,4-benzoquinol <=> S-Adenosyl-L-homocysteine + 5-Methoxy-2-methyl-3-(all-trans-polyprenyl)benzene-1,4-diol (R09737, EC 2.1.1.201). Catalysed by demethylmenaquinone methyltransferase / 2-methoxy-6-polyprenyl-1,4-benzoquinol methylase: ubiE (PANA5342_4237).
Step 8: 5-Methoxy-2-methyl-3-(all-trans-polyprenyl)benzene-1,4-diol <=> 3-Demethylubiquinol. 5-Methoxy-2-methyl-3-(all-trans-polyprenyl)benzene-1,4-diol + Reduced acceptor + Oxygen <=> 3-Demethylubiquinol + Acceptor + H2O (R12067, EC 1.14.99.60). Catalysed by 3-demethoxyubiquinol 3-hydroxylase: ubiF (PANA5342_3147).
Step 9: 3-Demethylubiquinol <=> Ubiquinol. S-Adenosyl-L-methionine + 3-Demethylubiquinol <=> S-Adenosyl-L-homocysteine + Ubiquinol (R12657, EC 2.1.1.64). Catalysed by 2-polyprenyl-6-hydroxyphenyl methylase / 3-demethylubiquinone-9 3-methyltransferase: ubiG.

C5 isoprenoid biosynthesis, non-mevalonate pathway (module M00096, complete in this genome)
Step 1: D-Glyceraldehyde 3-phosphate + Pyruvate <=> 1-Deoxy-D-xylulose 5-phosphate. Pyruvate + D-Glyceraldehyde 3-phosphate <=> 1-Deoxy-D-xylulose 5-phosphate + CO2 (R05636, EC 2.2.1.7). Catalysed by 1-deoxy-D-xylulose-5-phosphate synthase: dxs (PANA5342_3325).
Step 2: 1-Deoxy-D-xylulose 5-phosphate <=> 2-C-Methyl-D-erythritol 4-phosphate. 2-C-Methyl-D-erythritol 4-phosphate + NADP+ <=> 1-Deoxy-D-xylulose 5-phosphate + NADPH + H+ (R05688, EC 1.1.1.267). Catalysed by 1-deoxy-D-xylulose-5-phosphate reductoisomerase: dxr (PANA5342_3511).
Step 3: 2-C-Methyl-D-erythritol 4-phosphate <=> 4-(Cytidine 5'-diphospho)-2-C-methyl-D-erythritol. 2-C-Methyl-D-erythritol 4-phosphate + CTP <=> 4-(Cytidine 5'-diphospho)-2-C-methyl-D-erythritol + Diphosphate (R05633, EC 2.7.7.60). Catalysed by 2-C-methyl-D-erythritol 4-phosphate cytidylyltransferase: ispD (PANA5342_0986).
Step 4: 4-(Cytidine 5'-diphospho)-2-C-methyl-D-erythritol <=> 2-Phospho-4-(cytidine 5'-diphospho)-2-C-methyl-D-erythritol. 4-(Cytidine 5'-diphospho)-2-C-methyl-D-erythritol + ATP <=> 2-Phospho-4-(cytidine 5'-diphospho)-2-C-methyl-D-erythritol + ADP (R05634, EC 2.7.1.148). Catalysed by 4-diphosphocytidyl-2-C-methyl-D-erythritol kinase: ispE (PANA5342_2575).
Step 5: 2-Phospho-4-(cytidine 5'-diphospho)-2-C-methyl-D-erythritol <=> 2-C-Methyl-D-erythritol 2,4-cyclodiphosphate. 2-Phospho-4-(cytidine 5'-diphospho)-2-C-methyl-D-erythritol <=> 2-C-Methyl-D-erythritol 2,4-cyclodiphosphate + CMP (R05637, EC 4.6.1.12). Catalysed by 2-C-methyl-D-erythritol 2,4-cyclodiphosphate synthase: ispF (PANA5342_0987).
Step 6: 2-C-Methyl-D-erythritol 2,4-cyclodiphosphate <=> 1-Hydroxy-2-methyl-2-butenyl 4-diphosphate. 2-C-Methyl-D-erythritol 2,4-cyclodiphosphate + 2 Reduced ferredoxin <=> 1-Hydroxy-2-methyl-2-butenyl 4-diphosphate + H2O + 2 Oxidized ferredoxin (R08689, EC 1.17.7.1). Catalysed by (E)-4-hydroxy-3-methylbut-2-enyl-diphosphate synthase: ispG (PANA5342_1186). Alternatively: 1-Hydroxy-2-methyl-2-butenyl 4-diphosphate + H2O + Oxidized flavodoxin <=> 2-C-Methyl-D-erythritol 2,4-cyclodiphosphate + Reduced flavodoxin (R10859, EC 1.17.7.3). Catalysed by (E)-4-hydroxy-3-methylbut-2-enyl-diphosphate synthase: ispG.
Step 7: 1-Hydroxy-2-methyl-2-butenyl 4-diphosphate <=> Isopentenyl diphosphate. 1-Hydroxy-2-methyl-2-butenyl 4-diphosphate + 2 Reduced ferredoxin + 2 H+ <=> Isopentenyl diphosphate + 2 Oxidized ferredoxin + H2O (R05884, EC 1.17.7.4). Catalysed by 4-hydroxy-3-methylbut-2-en-1-yl diphosphate reductase: ispH (PANA5342_3641).
Step 8: Isopentenyl diphosphate <=> Dimethylallyl diphosphate (R01123, EC 5.3.3.2). Catalysed by isopentenyl-diphosphate Delta-isomerase: idi (PANA5342_3037).

Deoxyribonucleotide biosynthesis, ADP/GDP/CDP/UDP => dATP/dGTP/dCTP/dUTP (module M00053, complete in this genome)
Step 1: ADP <=> dADP. dADP + Thioredoxin disulfide + H2O <=> Thioredoxin + ADP (R02017, EC 1.17.4.1). Catalysed by ribonucleoside-diphosphate reductase alpha chain: nrdE (PANA5342_1045), nrdA (PANA5342_1443); ribonucleoside-diphosphate reductase beta chain: nrdF (PANA5342_1044), nrdB (PANA5342_1442).
Step 2: dADP <=> dATP. ATP + dADP <=> ADP + dATP (R01137, EC 2.7.4.6). Catalysed by nucleoside-diphosphate kinase: ndk (PANA5342_1182).
Step 3: New starting compound: GDP <=> dGDP. dGDP + Thioredoxin disulfide + H2O <=> GDP + Thioredoxin (R02019, EC 1.17.4.1). Catalysed by ribonucleoside-diphosphate reductase alpha chain: nrdE, nrdA; ribonucleoside-diphosphate reductase beta chain: nrdF, nrdB.
Step 4: dGDP <=> dGTP. ATP + dGDP <=> ADP + dGTP (R01857, EC 2.7.4.6). Catalysed by nucleoside-diphosphate kinase: ndk.
Step 5: New starting compound: CDP <=> dCDP. dCDP + Thioredoxin disulfide + H2O <=> Thioredoxin + CDP (R02024, EC 1.17.4.1). Catalysed by ribonucleoside-diphosphate reductase alpha chain: nrdE, nrdA; ribonucleoside-diphosphate reductase beta chain: nrdF, nrdB.
Step 6: dCDP <=> dCTP. ATP + dCDP <=> ADP + dCTP (R02326, EC 2.7.4.6). Catalysed by nucleoside-diphosphate kinase: ndk.
Step 7: New starting compound: UDP <=> dUDP. dUDP + Thioredoxin disulfide + H2O <=> Thioredoxin + UDP (R02018, EC 1.17.4.1). Catalysed by ribonucleoside-diphosphate reductase alpha chain: nrdE, nrdA; ribonucleoside-diphosphate reductase beta chain: nrdF, nrdB.
Step 8: dUDP <=> dUTP. ATP + dUDP <=> ADP + dUTP (R02331, EC 2.7.4.6). Catalysed by nucleoside-diphosphate kinase: ndk.

Gluconeogenesis, oxaloacetate => fructose-6P (module M00003, complete in this genome)
Step 1: Oxaloacetate <=> Phosphoenolpyruvate. ATP + Oxaloacetate <=> ADP + Phosphoenolpyruvate + CO2 (R00341, EC 4.1.1.49). Catalysed by phosphoenolpyruvate carboxykinase (ATP): pckA (PANA5342_0365).
Step 2: Phosphoenolpyruvate <=> 2-Phospho-D-glycerate. Reaction R00658 (eno1, eno3), as in step 9 of module M00001.
Step 3: 2-Phospho-D-glycerate <=> 3-Phospho-D-glycerate. Reaction R01518 (gpmA1, gpmA3, gpmB), as in step 8 of module M00001.
Step 4: 3-Phospho-D-glycerate <=> 3-Phospho-D-glyceroyl phosphate. Reaction R01512 (pgk), as in step 7 of module M00001.
Step 5: 3-Phospho-D-glyceroyl phosphate <=> D-Glyceraldehyde 3-phosphate. Reaction R01061 (gapA), as in step 6 of module M00001.
Step 6: D-Glyceraldehyde 3-phosphate <=> Glycerone phosphate. Reaction R01015 (tpiA), as in step 5 of module M00001.
Step 7: Glycerone phosphate + D-Glyceraldehyde 3-phosphate <=> D-Fructose 1,6-bisphosphate. Reaction R01068 (cbbA, fba1, fba3, fbaA1, PANA5342_1713, fbaA3), as in step 4 of module M00001.
Step 8: D-Fructose 1,6-bisphosphate <=> D-Fructose 6-phosphate. D-Fructose 1,6-bisphosphate + H2O <=> D-Fructose 6-phosphate + Orthophosphate (R00762, EC 3.1.3.11). Catalysed by fructose-1,6-bisphosphatase II: glpX (PANA5342_0175); fructose-1,6-bisphosphatase I: fbp (PANA5342_0547).

Siroheme biosynthesis, glutamyl-tRNA => siroheme (module M00846, complete in this genome)
Step 1: L-Glutamyl-tRNA(Glu) <=> (S)-4-Amino-5-oxopentanoate. Reaction R04109 (hemA), as in step 2 of module M00121.
Step 2: (S)-4-Amino-5-oxopentanoate <=> 5-Aminolevulinate. Reaction R02272 (hemL), as in step 3 of module M00121.
Step 3: 5-Aminolevulinate <=> Porphobilinogen. Reaction R00036 (hemB), as in step 4 of module M00121.
Step 4: Porphobilinogen <=> Hydroxymethylbilane. Reaction R00084 (hemC), as in step 5 of module M00121.
Step 5: Hydroxymethylbilane <=> Uroporphyrinogen III. Reaction R03165 (hemD), as in step 6 of module M00121.
Step 6: Uroporphyrinogen III <=> Precorrin 2. 2 S-Adenosyl-L-methionine + Uroporphyrinogen III <=> 2 S-Adenosyl-L-homocysteine + Precorrin 2 (R03194, EC 2.1.1.107). Catalysed by uroporphyrin-III C-methyltransferase / precorrin-2 dehydrogenase / sirohydrochlorin ferrochelatase: cysG (PANA5342_0980); uroporphyrin-III C-methyltransferase: nirE (PANA5342_2550); uroporphyrin-III C-methyltransferase: hemX (PANA5342_4267).
Step 7: Precorrin 2 <=> Sirohydrochlorin. Precorrin 2 + NAD+ <=> Sirohydrochlorin + NADH + H+ (R03947, EC 1.3.1.76). Catalysed by uroporphyrin-III C-methyltransferase / precorrin-2 dehydrogenase / sirohydrochlorin ferrochelatase: cysG.
Step 8: Sirohydrochlorin <=> Siroheme. Siroheme + 2 H+ <=> Fe2+ + Sirohydrochlorin (R02864, EC 4.99.1.4). Catalysed by uroporphyrin-III C-methyltransferase / precorrin-2 dehydrogenase / sirohydrochlorin ferrochelatase: cysG.

Ubiquinone biosynthesis, O2-independent, prokaryotes, chorismate (+ polyprenyl-PP) => ubiquinol (module M00989, complete in this genome)
Step 1: Chorismate <=> 4-Hydroxybenzoate. Reaction R01302 (ubiC), as in step 1 of module M00117.
Step 2: 4-Hydroxybenzoate + all-trans-Polyprenyl diphosphate <=> 4-Hydroxy-3-polyprenylbenzoate. Reaction R05000 (ubiA), as in step 2 of module M00117.
Step 3: 4-Hydroxy-3-polyprenylbenzoate <=> 2-Polyprenylphenol. Reaction R04985 (ubiD, ubiX, PANA5342_2604), as in step 3 of module M00117.
Step 4: 2-Polyprenylphenol <=> 2-Polyprenyl-6-hydroxyphenol. 2-Polyprenylphenol + Prephenate + Acceptor <=> 2-Polyprenyl-6-hydroxyphenol + Phenylpyruvate + CO2 + Reduced acceptor (R13439, EC 1.97.1.15). Catalysed by 2-(all-trans-polyprenyl)phenol 6-hydroxylase (prephenate) UbiU: yhbU (PANA5342_3834); 2-(all-trans-polyprenyl)phenol 6-hydroxylase (prephenate) UbiV: yhbV (PANA5342_3835).
Step 5: 2-Polyprenyl-6-hydroxyphenol <=> 2-Polyprenyl-6-methoxyphenol. Reaction R08769 (ubiG), as in step 5 of module M00117.
Step 6: 2-Polyprenyl-6-methoxyphenol <=> 2-Methoxy-6-all-trans-polyprenyl-1,4-benzoquinol. 2-Polyprenyl-6-methoxyphenol + Prephenate + Acceptor <=> 2-Methoxy-6-all-trans-polyprenyl-1,4-benzoquinol + Phenylpyruvate + CO2 + Reduced acceptor (R13440, EC 1.97.1.15). Catalysed by 2-(all-trans-polyprenyl)phenol 6-hydroxylase (prephenate) UbiU: yhbU; 2-(all-trans-polyprenyl)phenol 6-hydroxylase (prephenate) UbiV: yhbV.
Step 7: 2-Methoxy-6-all-trans-polyprenyl-1,4-benzoquinol <=> 5-Methoxy-2-methyl-3-(all-trans-polyprenyl)benzene-1,4-diol. Reaction R09737 (ubiE), as in step 7 of module M00117.
Step 8: 5-Methoxy-2-methyl-3-(all-trans-polyprenyl)benzene-1,4-diol <=> 3-Demethylubiquinol. 5-Methoxy-2-methyl-3-(all-trans-polyprenyl)benzene-1,4-diol + Prephenate + Acceptor <=> 3-Demethylubiquinol + Phenylpyruvate + CO2 + Reduced acceptor (R13441, EC 1.97.1.15). Catalysed by 2-(all-trans-polyprenyl)phenol 6-hydroxylase (prephenate) UbiU: yhbU; 2-(all-trans-polyprenyl)phenol 6-hydroxylase (prephenate) UbiV: yhbV.
Step 9: 3-Demethylubiquinol <=> Ubiquinol. Reaction R12657 (ubiG), as in step 9 of module M00117.

PreQ1 biosynthesis, GTP => 7-Aminomethyl-7-deazaguanine (module M00988, complete in this genome)
Step 1: GTP <=> Formamidopyrimidine nucleoside triphosphate. Reaction R00428 (folE), as in step 1 of module M00126.
Step 2: Formamidopyrimidine nucleoside triphosphate <=> 2,5-Diaminopyrimidine nucleoside triphosphate. Reaction R05046 (folE), as in step 2 of module M00126.
Step 3: 2,5-Diaminopyrimidine nucleoside triphosphate <=> 2,5-Diamino-6-(5'-triphosphoryl-3',4'-trihydroxy-2'-oxopentyl)-amino-4-oxopyrimidine. Reaction R05048 (folE), as in step 3 of module M00126.
Step 4: 2,5-Diamino-6-(5'-triphosphoryl-3',4'-trihydroxy-2'-oxopentyl)-amino-4-oxopyrimidine <=> 7,8-Dihydroneopterin 3'-triphosphate. Reaction R04639 (folE), as in step 4 of module M00126.
Step 5: 7,8-Dihydroneopterin 3'-triphosphate <=> 6-Carboxy-5,6,7,8-tetrahydropterin. 7,8-Dihydroneopterin 3'-triphosphate + H2O <=> 6-Carboxy-5,6,7,8-tetrahydropterin + Acetaldehyde + Triphosphate (R09959, EC 4.1.2.50). Catalysed by 6-pyruvoyltetrahydropterin/6-carboxytetrahydropterin synthase: ygcM (PANA5342_0966).
Step 6: 6-Carboxy-5,6,7,8-tetrahydropterin <=> 7-Carboxy-7-carbaguanine. 6-Carboxy-5,6,7,8-tetrahydropterin <=> 7-Carboxy-7-carbaguanine + Ammonia (R10002, EC 4.3.99.3). Catalysed by 7-carboxy-7-deazaguanine synthase: ygcF (PANA5342_0963).
Step 7: 7-Carboxy-7-carbaguanine <=> 7-Cyano-7-carbaguanine. 2 ATP + Ammonia + 7-Carboxy-7-carbaguanine <=> 2 AMP + 2 Diphosphate + 7-Cyano-7-carbaguanine (R09978, EC 6.3.4.20). Catalysed by 7-cyano-7-deazaguanine synthase: queC (PANA5342_3296).
Step 8: 7-Cyano-7-carbaguanine <=> 7-Aminomethyl-7-carbaguanine. 7-Aminomethyl-7-carbaguanine + 2 NADP+ <=> 7-Cyano-7-carbaguanine + 2 NADPH + 2 H+ (R07605, EC 1.7.1.13). Catalysed by 7-cyano-7-deazaguanine reductase: queF (PANA5342_0941).

Shikimate pathway, phosphoenolpyruvate + erythrose-4P => chorismate (module M00022, complete in this genome)
Step 1: Phosphoenolpyruvate + D-Erythrose 4-phosphate <=> 2-Dehydro-3-deoxy-D-arabino-heptonate 7-phosphate. Phosphoenolpyruvate + D-Erythrose 4-phosphate + H2O <=> 2-Dehydro-3-deoxy-D-arabino-heptonate 7-phosphate + Orthophosphate (R01826, EC 2.5.1.54). Catalysed by 3-deoxy-7-phosphoheptulonate synthase: aroF (PANA5342_1018), aroH (PANA5342_2507), aroG (PANA5342_3089).
Step 2: 2-Dehydro-3-deoxy-D-arabino-heptonate 7-phosphate <=> 3-Dehydroquinate. 2-Dehydro-3-deoxy-D-arabino-heptonate 7-phosphate <=> 3-Dehydroquinate + Orthophosphate (R03083, EC 4.2.3.4). Catalysed by 3-dehydroquinate synthase: aroB (PANA5342_0377).
Step 3: 3-Dehydroquinate <=> 3-Dehydroshikimate. 3-Dehydroquinate <=> 3-Dehydroshikimate + H2O (R03084, EC 4.2.1.10). Catalysed by 3-dehydroquinate dehydratase I: aroD (PANA5342_3612); 3-dehydroquinate dehydratase II: aroQ (PANA5342_0473).
Step 4: 3-Dehydroshikimate <=> Shikimate. Shikimate + NADP+ <=> 3-Dehydroshikimate + NADPH + H+ (R02413, EC 1.1.1.25). Catalysed by shikimate dehydrogenase: aroE1 (PANA5342_0459).
Step 5: Shikimate <=> Shikimate 3-phosphate. ATP + Shikimate <=> ADP + Shikimate 3-phosphate (R02412, EC 2.7.1.71). Catalysed by shikimate kinase: aroK (PANA5342_0376), aroL (PANA5342_3358).
Step 6: Shikimate 3-phosphate <=> 5-O-(1-Carboxyvinyl)-3-phosphoshikimate. Phosphoenolpyruvate + Shikimate 3-phosphate <=> Orthophosphate + 5-O-(1-Carboxyvinyl)-3-phosphoshikimate (R03460, EC 2.5.1.19). Catalysed by 3-phosphoshikimate 1-carboxyvinyltransferase: aroA (PANA5342_2927).
Step 7: 5-O-(1-Carboxyvinyl)-3-phosphoshikimate <=> Chorismate. 5-O-(1-Carboxyvinyl)-3-phosphoshikimate <=> Chorismate + Orthophosphate (R01714, EC 4.2.3.5). Catalysed by chorismate synthase: aroC (PANA5342_1366).

Pyridoxal phosphate biosynthesis, erythrose-4P => pyridoxal-P (module M00124, complete in this genome)
Step 1: D-Erythrose 4-phosphate <=> 4-Phospho-D-erythronate. D-Erythrose 4-phosphate + NAD+ + H2O <=> 4-Phospho-D-erythronate + NADH + H+ (R01825, EC 1.2.1.72). Catalysed by D-erythrose 4-phosphate dehydrogenase: epd (PANA5342_0870).
Step 2: 4-Phospho-D-erythronate <=> 2-Oxo-3-hydroxy-4-phosphobutanoate. 4-Phospho-D-erythronate + NAD+ <=> 2-Oxo-3-hydroxy-4-phosphobutanoate + NADH + H+ (R04210, EC 1.1.1.290). Catalysed by erythronate-4-phosphate dehydrogenase: pdxB (PANA5342_1382).
Step 3: 2-Oxo-3-hydroxy-4-phosphobutanoate <=> O-Phospho-4-hydroxy-L-threonine. O-Phospho-4-hydroxy-L-threonine + 2-Oxoglutarate <=> 2-Oxo-3-hydroxy-4-phosphobutanoate + L-Glutamate (R05085, EC 2.6.1.52). Catalysed by phosphoserine aminotransferase: serC (PANA5342_2928).
Step 4: O-Phospho-4-hydroxy-L-threonine <=> 2-Amino-3-oxo-4-phosphonooxybutyrate. O-Phospho-4-hydroxy-L-threonine + NAD+ <=> 2-Amino-3-oxo-4-phosphonooxybutyrate + NADH + H+ (R05681, EC 1.1.1.262). Catalysed by 4-hydroxythreonine-4-phosphate dehydrogenase: pdxA (PANA5342_3627).
Step 5: 2-Amino-3-oxo-4-phosphonooxybutyrate <=> 3-Amino-2-oxopropyl phosphate. 2-Amino-3-oxo-4-phosphonooxybutyrate <=> 3-Amino-2-oxopropyl phosphate + CO2 (R07406, EC 1.1.1.262). Catalysed by 4-hydroxythreonine-4-phosphate dehydrogenase: pdxA.
Step 6: 3-Amino-2-oxopropyl phosphate <=> Pyridoxine phosphate. 3-Amino-2-oxopropyl phosphate + 1-Deoxy-D-xylulose 5-phosphate <=> Pyridoxine phosphate + Orthophosphate + 2 H2O (R05838, EC 2.6.99.2). Catalysed by pyridoxine 5-phosphate synthase: pdxJ (PANA5342_1153).
Step 7: Pyridoxine phosphate <=> Pyridoxal phosphate. Pyridoxine phosphate + Oxygen <=> Hydrogen peroxide + Pyridoxal phosphate (R00278, EC 1.4.3.5). Catalysed by pyridoxamine 5'-phosphate oxidase: pdxH (PANA5342_2427).

Pyrimidine deoxyribonucleotide biosynthesis, UDP => dTTP (module M00938, complete in this genome)
Step 1: UDP <=> dUDP. Reaction R02018 (nrdE, nrdA, nrdF, nrdB), as in step 7 of module M00053.
Step 2: dUDP <=> dUTP. Reaction R02331 (ndk), as in step 8 of module M00053.
Step 3: dUTP <=> dUMP. dUTP + H2O <=> dUMP + Diphosphate (R02100, EC 3.6.1.23). Catalysed by dUTP diphosphatase: dut (PANA5342_0128).
Step 4: dUMP <=> dTMP. dUMP + 5,10-Methylenetetrahydrofolate <=> Dihydrofolate + dTMP (R02101, EC 2.1.1.45). Catalysed by thymidylate synthase: thyA (PANA5342_0918). Alternatively: 5,10-Methylenetetrahydrofolate + dUMP + NADPH + H+ <=> Tetrahydrofolate + dTMP + NADP+ (R06613, EC 2.1.1.148). Catalysed by thymidylate synthase (FAD): PANA5342_0664.
Step 5: dTMP <=> dTDP. ATP + dTMP <=> ADP + dTDP (R02094, EC 2.7.4.9). Catalysed by dTMP kinase: tmk (PANA5342_2737).
Step 6: dTDP <=> dTTP. ATP + dTDP <=> ADP + dTTP (R02093, EC 2.7.4.6). Catalysed by nucleoside-diphosphate kinase: ndk.

UDP-MurNAc biosynthesis, Fru-6P => UDP-MurNAc (module M00995, complete in this genome)
Step 1: D-Fructose 6-phosphate <=> D-Glucosamine 6-phosphate. L-Glutamine + D-Fructose 6-phosphate <=> L-Glutamate + D-Glucosamine 6-phosphate (R00768, EC 2.6.1.16). Catalysed by glutamine---fructose-6-phosphate transaminase (isomerizing): glmS (PANA5342_0061).
Step 2: D-Glucosamine 6-phosphate <=> alpha-D-Glucosamine 1-phosphate. alpha-D-Glucosamine 1-phosphate <=> D-Glucosamine 6-phosphate (R02060, EC 5.4.2.10). Catalysed by phosphoglucosamine mutase: glmM (PANA5342_3847).
Step 3: alpha-D-Glucosamine 1-phosphate <=> N-Acetyl-alpha-D-glucosamine 1-phosphate. Acetyl-CoA + alpha-D-Glucosamine 1-phosphate <=> CoA + N-Acetyl-alpha-D-glucosamine 1-phosphate (R05332, EC 2.3.1.157). Catalysed by bifunctional UDP-N-acetylglucosamine pyrophosphorylase / glucosamine-1-phosphate N-acetyltransferase: glmU (PANA5342_0062).
Step 4: N-Acetyl-alpha-D-glucosamine 1-phosphate <=> UDP-N-acetyl-alpha-D-glucosamine. UTP + N-Acetyl-alpha-D-glucosamine 1-phosphate <=> Diphosphate + UDP-N-acetyl-alpha-D-glucosamine (R00416, EC 2.7.7.23). Catalysed by bifunctional UDP-N-acetylglucosamine pyrophosphorylase / glucosamine-1-phosphate N-acetyltransferase: glmU.
Step 5: UDP-N-acetyl-alpha-D-glucosamine <=> UDP-N-acetyl-3-(1-carboxyvinyl)-D-glucosamine. Phosphoenolpyruvate + UDP-N-acetyl-alpha-D-glucosamine <=> UDP-N-acetyl-3-(1-carboxyvinyl)-D-glucosamine + Orthophosphate (R00660, EC 2.5.1.7). Catalysed by UDP-N-acetylglucosamine 1-carboxyvinyltransferase: murA (PANA5342_3862).
Step 6: UDP-N-acetyl-3-(1-carboxyvinyl)-D-glucosamine <=> UDP-N-acetylmuramate. UDP-N-acetylmuramate + NAD+ <=> UDP-N-acetyl-3-(1-carboxyvinyl)-D-glucosamine + NADH + H+ (R03191, EC 1.3.1.98). Catalysed by UDP-N-acetylmuramate dehydrogenase: murB (PANA5342_4221). Alternatively: UDP-N-acetylmuramate + NADP+ <=> UDP-N-acetyl-3-(1-carboxyvinyl)-D-glucosamine + NADPH + H+ (R03192, EC 1.3.1.98). Catalysed by UDP-N-acetylmuramate dehydrogenase: murB.

Tryptophan biosynthesis, chorismate => tryptophan (module M00023, complete in this genome)
Step 1: Chorismate <=> Anthranilate. Chorismate + Ammonia <=> Anthranilate + Pyruvate + H2O (R00985, EC 4.1.3.27). Catalysed by anthranilate synthase component I: trpE (PANA5342_2107); anthranilate synthase component II: trpG (PANA5342_2106). Alternatively: Chorismate + L-Glutamine <=> Anthranilate + Pyruvate + L-Glutamate (R00986, EC 4.1.3.27). Catalysed by anthranilate synthase component I: trpE; anthranilate synthase component II: trpG.
Step 2: Anthranilate <=> N-(5-Phospho-D-ribosyl)anthranilate. N-(5-Phospho-D-ribosyl)anthranilate + Diphosphate <=> Anthranilate + 5-Phospho-alpha-D-ribose 1-diphosphate (R01073, EC 2.4.2.18). Catalysed by anthranilate phosphoribosyltransferase: trpD (PANA5342_2105).
Step 3: N-(5-Phospho-D-ribosyl)anthranilate <=> 1-(2-Carboxyphenylamino)-1-deoxy-D-ribulose 5-phosphate (R03509, EC 5.3.1.24). Catalysed by indole-3-glycerol phosphate synthase / phosphoribosylanthranilate isomerase: trpC (PANA5342_2104).
Step 4: 1-(2-Carboxyphenylamino)-1-deoxy-D-ribulose 5-phosphate <=> Indoleglycerol phosphate. 1-(2-Carboxyphenylamino)-1-deoxy-D-ribulose 5-phosphate <=> Indoleglycerol phosphate + CO2 + H2O (R03508, EC 4.1.1.48). Catalysed by indole-3-glycerol phosphate synthase / phosphoribosylanthranilate isomerase: trpC.
Step 5: Indoleglycerol phosphate <=> L-Tryptophan. L-Serine + Indoleglycerol phosphate <=> L-Tryptophan + D-Glyceraldehyde 3-phosphate + H2O (R02722, EC 4.2.1.20). Catalysed by tryptophan synthase alpha chain: trpA (PANA5342_2102); tryptophan synthase beta chain: trpB (PANA5342_2103).

De novo pyrimidine biosynthesis, glutamine (+ PRPP) => UMP (module M00051, complete in this genome)
Step 1: L-Glutamine <=> Carbamoyl phosphate. 2 ATP + L-Glutamine + HCO3- + H2O <=> 2 ADP + Orthophosphate + L-Glutamate + Carbamoyl phosphate (R00575, EC 6.3.5.5). Catalysed by carbamoyl-phosphate synthase large subunit: carB3 (PANA5342_3638); carbamoyl-phosphate synthase small subunit: carA (PANA5342_3639).
Step 2: Carbamoyl phosphate <=> N-Carbamoyl-L-aspartate. Carbamoyl phosphate + L-Aspartate <=> Orthophosphate + N-Carbamoyl-L-aspartate (R01397, EC 2.1.3.2). Catalysed by aspartate carbamoyltransferase catalytic subunit: pyrB (PANA5342_3810); aspartate carbamoyltransferase regulatory subunit: pyrI (PANA5342_3811).
Step 3: N-Carbamoyl-L-aspartate <=> (S)-Dihydroorotate. (S)-Dihydroorotate + H2O <=> N-Carbamoyl-L-aspartate (R01993, EC 3.5.2.3). Catalysed by dihydroorotase: dho (PANA5342_0568), PANA5342_1078, pyrC (PANA5342_2773).
Step 4: (S)-Dihydroorotate <=> Orotate. (S)-Dihydroorotate + Quinone <=> Orotate + Hydroquinone (R01868, EC 1.3.5.2). Catalysed by dihydroorotate dehydrogenase: pyrD (PANA5342_2897).
Step 5: Orotate + 5-Phospho-alpha-D-ribose 1-diphosphate <=> Orotidine 5'-phosphate. Orotidine 5'-phosphate + Diphosphate <=> Orotate + 5-Phospho-alpha-D-ribose 1-diphosphate (R01870, EC 2.4.2.10). Catalysed by orotate phosphoribosyltransferase: pyrE (PANA5342_0126).
Step 6: Orotidine 5'-phosphate <=> UMP. Orotidine 5'-phosphate <=> UMP + CO2 (R00965, EC 4.1.1.23). Catalysed by orotidine-5'-phosphate decarboxylase: pyrF (PANA5342_2125).

Glyoxylate cycle (module M00012, complete in this genome)
Step 1: Acetyl-CoA + Oxaloacetate <=> Citrate. Reaction R00351 (gltA), as in step 1 of module M00009.
Step 2: Citrate <=> cis-Aconitate. Reaction R01325 (acnA, acnB), as in step 2 of module M00009.
Step 3: cis-Aconitate <=> Isocitrate. Reaction R01900 (acnA, acnB), as in step 2 of module M00009.
Step 4: Isocitrate <=> Glyoxylate. Isocitrate <=> Succinate + Glyoxylate (R00479, EC 4.1.3.1). Catalysed by isocitrate/methylisocitrate lyase: aceA (PANA5342_4190).
Step 5: Acetyl-CoA + Glyoxylate <=> (S)-Malate. (S)-Malate + CoA <=> Acetyl-CoA + H2O + Glyoxylate (R00472, EC 2.3.3.9). Catalysed by malate synthase: aceB (PANA5342_4191).
Step 6: (S)-Malate <=> Oxaloacetate. Reaction R00342 (mdh), as in step 10 of module M00009.

Lycopene biosynthesis, geranylgeranyl-PP => lycopene (module M00097, complete in this genome)
Step 1: Geranylgeranyl diphosphate <=> Prephytoene diphosphate. 2 Geranylgeranyl diphosphate <=> Diphosphate + Prephytoene diphosphate (R02065, EC 2.5.1.32). Catalysed by 15-cis-phytoene synthase: crtB (PANA5342_p10303).
Step 2: Prephytoene diphosphate <=> 15-cis-Phytoene. Prephytoene diphosphate <=> Diphosphate + 15-cis-Phytoene (R04218, EC 2.5.1.32). Catalysed by 15-cis-phytoene synthase: crtB.
Step 3: 15-cis-Phytoene <=> 15,9'-dicis-Phytofluene. Reaction R09653. No gene is listed for this step.
Step 4: 15,9'-dicis-Phytofluene <=> 9,15,9'-tricis-zeta-Carotene. Reaction R09654. No gene is listed for this step.
Step 5: 9,15,9'-tricis-zeta-Carotene <=> 9,9'-dicis-zeta-Carotene. Reaction R09655. No gene is listed for this step.
Step 6: 9,9'-dicis-zeta-Carotene <=> 7,9,9'-tricis-Neurosporene. Reaction R09656. No gene is listed for this step.
Step 7: 7,9,9'-tricis-Neurosporene <=> 7,9,7',9'-tetracis-Lycopene. Reaction R09658. No gene is listed for this step.
Step 8: 7,9,7',9'-tetracis-Lycopene <=> Lycopene. Reaction R07512. No gene is listed for this step.
Step 9: From the product of step 2: 15-cis-Phytoene <=> all-trans-Phytofluene. 15-cis-Phytoene + Acceptor <=> all-trans-Phytofluene + Reduced acceptor (R09692, EC 1.3.99.28, 1.3.99.29, 1.3.99.31). Catalysed by phytoene desaturase: crtI (PANA5342_p10302).
Step 10: all-trans-Phytofluene <=> all-trans-zeta-Carotene. all-trans-Phytofluene + Acceptor <=> all-trans-zeta-Carotene + Reduced acceptor (R04787, EC 1.3.99.28, 1.3.99.29, 1.3.99.31). Catalysed by phytoene desaturase: crtI.
Step 11: all-trans-zeta-Carotene <=> all-trans-Neurosporene. all-trans-zeta-Carotene + Reduced acceptor + Oxygen <=> all-trans-Neurosporene + 2 H2O + Acceptor (R04798, EC 1.3.99.26, 1.3.99.28, 1.3.99.31). Catalysed by phytoene desaturase: crtI.
Step 12: all-trans-Neurosporene <=> Lycopene. all-trans-Neurosporene + Reduced acceptor + Oxygen <=> Lycopene + Acceptor + 2 H2O (R04800, EC 1.3.99.26, 1.3.99.31). Catalysed by phytoene desaturase: crtI.

Und-P-alpha-L-Ara4N biosynthesis, UDP-Glc => UDP-L-Ara4FN => Und-P-alpha-L-Ara4N (module M00761, complete in this genome)
Step 1: UDP-glucose <=> UDP-glucuronate. UDP-glucose + H2O + 2 NAD+ <=> UDP-glucuronate + 2 NADH + 2 H+ (R00286, EC 1.1.1.22). Catalysed by UDPglucose 6-dehydrogenase: udg (PANA5342_2077).
Step 2: UDP-glucuronate <=> UDP-L-Ara4O. UDP-glucuronate + NAD+ <=> UDP-L-Ara4O + CO2 + NADH + H+ (R07658, EC 1.1.1.305). Catalysed by UDP-4-amino-4-deoxy-L-arabinose formyltransferase / UDP-glucuronic acid dehydrogenase (UDP-4-keto-hexauronic acid decarboxylating): arnA (PANA5342_p10122).
Step 3: UDP-L-Ara4O <=> UDP-L-Ara4N. UDP-L-Ara4O + L-Glutamate <=> UDP-L-Ara4N + 2-Oxoglutarate (R07659, EC 2.6.1.87). Catalysed by UDP-4-amino-4-deoxy-L-arabinose-oxoglutarate aminotransferase: arnB (PANA5342_p10120).
Step 4: UDP-L-Ara4N <=> UDP-L-Ara4FN. 10-Formyltetrahydrofolate + UDP-L-Ara4N <=> Tetrahydrofolate + UDP-L-Ara4FN (R07660, EC 2.1.2.13). Catalysed by UDP-4-amino-4-deoxy-L-arabinose formyltransferase / UDP-glucuronic acid dehydrogenase (UDP-4-keto-hexauronic acid decarboxylating): arnA.
Step 5: UDP-L-Ara4FN <=> Undecaprenyl phosphate alpha-L-Ara4FN. UDP-L-Ara4FN + di-trans,poly-cis-Undecaprenyl phosphate <=> Undecaprenyl phosphate alpha-L-Ara4FN + UDP (R07661, EC 2.4.2.53). Catalysed by undecaprenyl-phosphate 4-deoxy-4-formamido-L-arabinose transferase: arnC (PANA5342_p10121).
Step 6: Undecaprenyl phosphate alpha-L-Ara4FN <=> Undecaprenyl phosphate alpha-L-Ara4N. Undecaprenyl phosphate alpha-L-Ara4FN + H2O <=> Undecaprenyl phosphate alpha-L-Ara4N + Formate (R07662, EC 3.5.1.-). Catalysed by undecaprenyl phosphate-alpha-L-ara4FN deformylase: arnD (PANA5342_p10123).

Trehalose biosynthesis, D-glucose-1P => trehalose (module M00565, complete in this genome)
Step 1: D-Glucose 1-phosphate <=> ADP-glucose. ATP + D-Glucose 1-phosphate <=> Diphosphate + ADP-glucose (R00948, EC 2.7.7.27). Catalysed by glucose-1-phosphate adenylyltransferase: glgC (PANA5342_0346).
Step 2: ADP-glucose <=> Amylose. ADP-glucose + Amylose <=> ADP + Amylose (R02421, EC 2.4.1.21). Catalysed by starch synthase: glgA (PANA5342_0347).
